AGORA 1.03 Prevotella buccae ATCC 33574: Phenylalanine metabolism
Organism: Prevotella buccae ATCC 33574
11 reactions and 15 genes.

1. 3-deoxy-D-arabino-heptulosonate 7-phosphate synthetase (DDPA), EC 2.5.1.54
   D-Erythrose 4-phosphate + Water + Phosphoenolpyruvate -> 2-Dehydro-3-deoxy-D-arabino-heptonate 7-phosphate + hydrogenphosphate  (cytosol)
   Genes: unknown gene and g.3531.peg.343 and unknown gene

2. 3-dehydroquinate synthase (DHQS), EC 4.2.3.4
   2-Dehydro-3-deoxy-D-arabino-heptonate 7-phosphate -> 3-Dehydroquinate + hydrogenphosphate  (cytosol)
   Genes: g.3531.peg.487

3. 3-dehydroquinate dehydratase, irreversible (DHQTi), EC 4.2.1.10
   3-Dehydroquinate -> 3-Dehydroshikimate + Water  (cytosol)
   Genes: g.3531.peg.1053

4. shikimate dehydrogenase (SHK3Dr), EC 1.1.1.25, 1.1.1.282
   3-Dehydroshikimate + proton + Nicotinamide adenine dinucleotide phosphate - reduced <-> Nicotinamide adenine dinucleotide phosphate + Shikimate  (cytosol)
   Genes: g.3531.peg.678

5. shikimate kinase (SHKK), EC 2.7.1.71
   ATP + Shikimate -> ADP + proton + Shikimate 5-phosphate  (cytosol)
   Genes: 873513.3.peg.2556

6. 3-phosphoshikimate 1-carboxyvinyltransferase (PSCVT), EC 2.5.1.19
   Phosphoenolpyruvate + Shikimate 5-phosphate <-> 5-O-(1-Carboxyvinyl)-3-phosphoshikimate + hydrogenphosphate  (cytosol)
   Genes: 873513.3.peg.546

7. chorismate synthase (CHORS), EC 4.2.3.5
   5-O-(1-Carboxyvinyl)-3-phosphoshikimate -> chorismate + hydrogenphosphate  (cytosol)
   Genes: 873513.3.peg.945

8. chorismate mutase (CHORM), EC 5.4.99.5
   chorismate -> Prephenate  (cytosol)
   Genes: 873513.3.peg.1693

9. L-arogenate:2-oxoglutarate aminotransferase (LARGNAT)
   L-Arogenate + Oxaloacetate <-> L-aspartate(1-) + Prephenate  (cytosol)
   Genes: 873513.3.peg.1344 or 873513.3.peg.1581 or 873513.3.peg.1692 or 873513.3.peg.2296 or 873513.3.peg.882 or 873513.3.peg.883

10. prephenate dehydratase (PPNDH), EC 4.2.1.51, 4.2.1.91
   proton + Prephenate -> carbon dioxide + Water + keto-phenylpyruvate  (cytosol)
   Genes: 873513.3.peg.1691

11. Phenylalanine Transaminase (PHETA1), EC 2.6.1.1, 2.6.1.5, 2.6.1.57
   2-Oxoglutarate + L-phenylalanine <-> L-glutamate(1-) + keto-phenylpyruvate  (cytosol)
   Genes: 873513.3.peg.1344